Glutathione metabolism in Campylobacter coli RM2228
Subsystem of AGORA2 Campylobacter coli RM2228, a genome-scale metabolic model of Campylobacter coli RM2228, version 2.01. It holds 7 reactions and 5 genes.

1. (5-L-Glutamyl)-L-amino-acid 5-glutamyltransferase (cyclizing)
   L-gamma-Glutamyl-L-amino acid <-> 5-oxoprolinate + L-2-Amino acid  (cytosol)
   Genes: FOC43_RS02485

2. Alanyl Aminopeptidase (Cys-Gly), EC 3.4.11.1, 3.4.11.2, 3.4.11.23, 3.4.13.-, 3.4.13.18
   L-cysteinylglycine + H2O -> L-cysteine + Glycine  (cytosol)
   Genes: CCO_RS05930 or CCO_RS08815 or CCO_RS06635

3. Gamma-Glutamylcysteine Synthetase, EC 6.3.2.2
   ATP + L-cysteine + L-glutamate -> ADP + gamma-L-Glutamyl-L-cysteine + H+ + phosphate  (cytosol)

4. Glutathione Synthetase, EC 6.3.2.3
   ATP + gamma-L-Glutamyl-L-cysteine + Glycine -> ADP + Reduced glutathione + H+ + phosphate  (cytosol)

5. (5-L-Glutamyl)-L-Amino-Acid 5-Glutamyltransferase (Cyclizing), EC 2.3.2.4
   gamma-L-Glutamyl-L-cysteine -> 5-oxoprolinate + L-cysteine  (cytosol)
   Genes: FOC43_RS02485

6. Gamma-glutamyltransferase, EC 2.3.2.2
   L-cysteinylglycine + L-glutamate -> Reduced glutathione + H2O  (cytosol)

7. trypanothione:hydroperoxide oxidoreductase
   N1,N8-Bis(glutathionyl)spermidine + Hydroperoxide <-> H2O + ROH + Trypanothione disulfide  (cytosol)
   Genes: bcp

Genes: FOC43_RS02485, CCO_RS05930, CCO_RS08815, CCO_RS06635, bcp